One subsystem of KBase model GCF_000734015.1, a genome-scale metabolic model of Thermodesulfobacterium commune DSM 2178: 6 reactions and 5 genes.
The model file names no subsystems; reactions are grouped by the subsystem or pathway that their identifiers have in BiGG, VMH, KEGG or MetaCyc, so a group may be only a fragment of its pathway.

1. sedoheptulose-7-phosphate:D-glyceraldehyde-3-phosphate glyceronetransferase, EC 2.2.1.2
   Glyceraldehyde3-phosphate + Sedoheptulose7-phosphate ⇌ D-fructose-6-phosphate + D-Erythrose4-phosphate  (cytosol)
   Genes: HL41_RS03390

2. Sedoheptulose-7-phosphate:D-glyceraldehyde-3-phosphate glycolaldehyde transferase, EC 2.2.1.1
   Glyceraldehyde3-phosphate + Sedoheptulose7-phosphate ⇌ ribose-5-phosphate + D-Xylulose5-phosphate  (cytosol)
   Genes: HL41_RS05475

3. D-ribose-5-phosphate aldose-ketose-isomerase, EC 5.3.1.6
   ribose-5-phosphate ⇌ D-Ribulose5-phosphate  (cytosol)
   Genes: HL41_RS00170

4. D-Ribulose-5-phosphate 3-epimerase, EC 5.1.3.1
   D-Ribulose5-phosphate ⇌ D-Xylulose5-phosphate  (cytosol)
   Genes: HL41_RS07220

5. ATP:D-ribose-5-phosphate diphosphotransferase, EC 2.7.6.1
   ATP + ribose-5-phosphate ⇌ AMP + H+ + PRPP  (cytosol)
   Genes: HL41_RS00705

6. D-arabino-hex-3-ulose-6-phosphate formaldehyde-lyase (D-ribulose-5-phosphate-forming), EC 4.1.2.43
   D-arabino-6-Phospho-hex-3-ulose → Formaldehyde + D-Ribulose5-phosphate  (cytosol)

Subsystem: Pentose phosphate pathway